Model Exported from COBRA Toolbox (hongzhonglu/yeast_GEM_multi_omics_analysis): Complex alcohol metabolism
Organism: Saccharomyces cerevisiae S288C
11 reactions and 12 genes.

- 3-methyl-2-oxobutanoate + H+ → carbon dioxide + isobutyraldehyde in the cytoplasm. 3-methyl-2-oxobutanoate decarboxylase, encoded by PDC6 [YGR087C] or PDC1 [YLR044C] or PDC5 [YLR134W].
- H+ + isobutyraldehyde + NADH → isobutanol + NAD in the cytoplasm. aldehyde dehydrogenase (isobutyl alcohol, NAD), encoded by ADH5 [YBR145W] or SFA1 [YDL168W] or ADH1 [YOL086C].
- H+ + isobutyraldehyde + NADPH → isobutanol + NADP(+) in the cytoplasm. aldehyde dehydrogenase (isobutyl alcohol, NADP), encoded by ADH7 [YCR105W] or ADH6 [YMR318C].
- (S)-3-methyl-2-oxopentanoate + H+ → 2-methylbutanal + carbon dioxide in the cytoplasm. 3-methyl-2-oxopentanoate decarboxylase, encoded by THI3 [YDL080C] or PDC6 [YGR087C] or PDC1 [YLR044C] or PDC5 [YLR134W].
- 2-methylbutanal + H+ + NADH → 2-methylbutanol + NAD in the cytoplasm. aldehyde dehydrogenase (2-methylbutanol, NAD), encoded by ADH5 [YBR145W] or SFA1 [YDL168W] or ADH1 [YOL086C].
- 2-methylbutanal + H+ + NADPH → 2-methylbutanol + NADP(+) in the cytoplasm. aldehyde dehydrogenase (2-methylbutanol, NADP), encoded by ADH7 [YCR105W] or YPR1 [YDR368W] or ADH6 [YMR318C].
- 2-methylbutanal + H+ + NADH → 2-methylbutanol + NAD in the cytoplasm. aldehyde dehydrogenase (2-methylbutanol, NAD), encoded by ADH4 [YGL256W] or ADH3 [YMR083W].
- 3-methylbutanal + H+ + NADH → isoamylol + NAD in the cytoplasm. aldehyde dehydrogenase (isoamyl alcohol, NAD), encoded by ADH5 [YBR145W] or SFA1 [YDL168W] or ADH1 [YOL086C]. MetaNetX ID curated (PR #220)
- 3-methylbutanal + H+ + NADH → isoamylol + NAD in the cytoplasm. aldehyde dehydrogenase (isoamyl alcohol, NAD), encoded by ADH4 [YGL256W] or ADH3 [YMR083W]. MetaNetX ID curated (PR #220)
- 3-methylbutanal + H+ + NADPH → isoamylol + NADP(+) in the cytoplasm. aldehyde dehydrogenase (isoamyl alcohol, NADP), encoded by ADH7 [YCR105W] or ADH6 [YMR318C]. MetaNetX ID curated (PR #220)
- H+ + isobutyraldehyde + NADH → isobutanol + NAD in the cytoplasm. aldehyde dehydrogenase (isobutyl alcohol, NAD), encoded by ADH4 [YGL256W] or ADH3 [YMR083W].